Pathway: Biosynthesis of nucleotide sugars - Proteiniphilum propionicum
KEGG pathway proj01250
Organism: Proteiniphilum propionicum (Prokaryotes > Bacteria > Bacteroidota > Proteiniphilum)
Projected from a reference pathway through KEGG orthologs, so not all of it need apply to this organism.
Only part of this genome's gene assignments is listed here.
Class: Pathway map

## dTDP-L-Rha biosynthesis, Glc-1P => dTDP-L-Rha (module M00793, complete in this genome)
Step 1: D-Glucose 1-phosphate => dTDP-glucose. dTTP + D-Glucose 1-phosphate <=> Diphosphate + dTDP-glucose (R02328, EC 2.7.7.24). Catalysed by glucose-1-phosphate thymidylyltransferase: rfbA (KDN43_00750), rfbA (KDN43_00910).
Step 2: dTDP-glucose => dTDP-4-oxo-6-deoxy-D-glucose. dTDP-glucose <=> dTDP-4-oxo-6-deoxy-D-glucose + H2O (R06513, EC 4.2.1.46). Catalysed by dTDP-glucose 4,6-dehydratase: rfbB (KDN43_00740), rfbB (KDN43_00900).
Step 3: dTDP-4-oxo-6-deoxy-D-glucose <=> dTDP-4-dehydro-beta-L-rhamnose (R06514, EC 5.1.3.13). Catalysed by dTDP-4-dehydrorhamnose 3,5-epimerase: rfbC (KDN43_00745), rfbC (KDN43_00905).
Step 4: dTDP-4-dehydro-beta-L-rhamnose => dTDP-L-rhamnose. Reaction R02777.

## GDP-Man biosynthesis, Fru-6P => GDP-Man (module M01000, complete in this genome)
Step 1: D-Fructose 6-phosphate <=> D-Mannose 6-phosphate. D-Mannose 6-phosphate <=> D-Fructose 6-phosphate (R00772, EC 5.3.1.8). Catalysed by mannose-6-phosphate isomerase: KDN43_11605.
Step 2: D-Mannose 6-phosphate <=> D-Mannose 1-phosphate (R01818, EC 5.4.2.8). Catalysed by phosphomannomutase: glmM (KDN43_06100).
Step 3: D-Mannose 1-phosphate => GDP-mannose. GTP + D-Mannose 1-phosphate <=> Diphosphate + GDP-mannose (R00885, EC 2.7.7.13). Catalysed by mannose-1-phosphate guanylyltransferase: KDN43_01375.

## CMP-KDO biosynthesis, ribulose-5P => CMP-KDO (module M00063, complete in this genome)
Step 1: D-Ribulose 5-phosphate => D-Arabinose 5-phosphate. Reaction R01530.
Step 2: D-Arabinose 5-phosphate => 3-Deoxy-D-manno-octulosonate 8-phosphate. 3-Deoxy-D-manno-octulosonate 8-phosphate + Orthophosphate <=> Phosphoenolpyruvate + D-Arabinose 5-phosphate + H2O (R03254, EC 2.5.1.55). Catalysed by 2-dehydro-3-deoxyphosphooctonate aldolase (KDO 8-P synthase): kdsA (KDN43_04645).
Step 3: 3-Deoxy-D-manno-octulosonate 8-phosphate => 3-Deoxy-D-manno-octulosonate. Reaction R03350.
Step 4: 3-Deoxy-D-manno-octulosonate => CMP-3-deoxy-D-manno-octulosonate. CTP + 3-Deoxy-D-manno-octulosonate <=> Diphosphate + CMP-3-deoxy-D-manno-octulosonate (R03351, EC 2.7.7.38). Catalysed by 3-deoxy-manno-octulosonate cytidylyltransferase (CMP-KDO synthetase): kdsB (KDN43_14120).

## GDP-L-Fuc biosynthesis, L-Fuc => GDP-L-Fuc (module M01001, complete in this genome)
Step 1: L-Fucose => L-Fucose 1-phosphate. ATP + L-Fucose <=> ADP + L-Fucose 1-phosphate (R03161, EC 2.7.1.52). Catalysed by fucokinase / fucose-1-phosphate guanylyltransferase: fkp (KDN43_10215).
Step 2: L-Fucose 1-phosphate => GDP-L-fucose. GTP + L-Fucose 1-phosphate <=> Diphosphate + GDP-L-fucose (R01951, EC 2.7.7.30). Catalysed by fucokinase / fucose-1-phosphate guanylyltransferase: fkp.

## Further reactions
* UDP-N-acetyl-alpha-D-glucosamine => UDP-N-acetyl-3-(1-carboxyvinyl)-D-glucosamine. Phosphoenolpyruvate + UDP-N-acetyl-alpha-D-glucosamine <=> UDP-N-acetyl-3-(1-carboxyvinyl)-D-glucosamine + Orthophosphate (R00660, EC 2.5.1.7). Catalysed by UDP-N-acetylglucosamine 1-carboxyvinyltransferase: murA (KDN43_08785).
* UDP-N-acetyl-3-(1-carboxyvinyl)-D-glucosamine => UDP-N-acetylmuramate. UDP-N-acetylmuramate + NAD+ <=> UDP-N-acetyl-3-(1-carboxyvinyl)-D-glucosamine + NADH + H+ (R03191, EC 1.3.1.98). Catalysed by UDP-N-acetylmuramate dehydrogenase: murB (KDN43_08790).
* UDP-N-acetyl-3-(1-carboxyvinyl)-D-glucosamine => UDP-N-acetylmuramate. UDP-N-acetylmuramate + NADP+ <=> UDP-N-acetyl-3-(1-carboxyvinyl)-D-glucosamine + NADPH + H+ (R03192, EC 1.3.1.98). Catalysed by UDP-N-acetylmuramate dehydrogenase: murB.
* GDP-mannose => GDP-4-dehydro-6-deoxy-D-mannose. GDP-mannose <=> GDP-4-dehydro-6-deoxy-D-mannose + H2O (R00888, EC 4.2.1.47). Catalysed by GDPmannose 4,6-dehydratase: gmd (KDN43_10210).
* UDP-2-acetamido-2,6-dideoxy-beta-L-talose <=> UDP-N-acetyl-beta-L-fucosamine (R10676, EC 5.1.3.28). Catalysed by UDP-N-acetyl-L-fucosamine synthase: wecB (KDN43_10850).
* alpha-D-Galactose => alpha-D-Galactose 1-phosphate. ATP + alpha-D-Galactose <=> ADP + alpha-D-Galactose 1-phosphate (R01092, EC 2.7.1.6). Catalysed by galactokinase: galK (KDN43_13210).
* UDP-glucuronate <=> UDP-D-galacturonate (R01385, EC 5.1.3.6). Catalysed by UDP-glucuronate 4-epimerase: KDN43_11475.
* UDP-glucose <=> UDP-alpha-D-galactose (R00291, EC 5.1.3.2). Catalysed by UDP-glucose 4-epimerase: galE (KDN43_14100).

## Modules complete in this genome
* CMP-KDO biosynthesis, ribulose-5P => CMP-KDO (M00063)
* dTDP-L-Rha biosynthesis, Glc-1P => dTDP-L-Rha (M00793)
* UDP-GlcA/GalA biosynthesis, UDP-Glc => UDP-GlcA => UDP-GalA (M00999)
* GDP-L-Fuc biosynthesis, L-Fuc => GDP-L-Fuc (M01001)
* GDP-Man biosynthesis, Fru-6P => GDP-Man (M01000)
